AGORA2 Staphylococcus aureus M0648: Glycerophospholipid metabolism (part 2 of 2)
Organism: Staphylococcus aureus M0648
160 reactions and 22 genes.

- CDP-1,2-diisotetradecanoylglycerol (12-methyl-tridecanoyl, iso-C14) + Glycerol 3-phosphate -> CMP + H+ + Phosphatidylglycerophosphate (12-methyltridecanoyl, iso-C14) in the cytosol. isotetradecanoyl-CDPdiacylglycerolsn-glycerol-3-phosphate 3-phosphatidyltransferase (EC 2.7.8.5), encoded by B457_RS13690.
- Glycerol 3-phosphate + H+ + fa3coa,Iso-C15:0 CoA Isopentadecanoyl-CoA -> 1-isopentadecanoyl-sn-glycerol 3-phosphate (13-methyl-tetradecanoyl, iso-C15) + CoA in the cytosol. isopentadecanoyl-glycerol-3-phosphate O-acyltransferase (EC 2.3.1.15), encoded by B457_RS13415 and B457_RS14040.
- 1-isopentadecanoyl-sn-glycerol 3-phosphate (13-methyl-tetradecanoyl, iso-C15) + fa3coa,Iso-C15:0 CoA Isopentadecanoyl-CoA -> CoA + H+ + 1,2-diisopentadecanoyl-sn-glycerol 3-phosphate (13-methyl-tetradecanoyl, iso-C15) in the cytosol. isopentadecanoyl-1-acylglycerol-3-phosphate O-acyltransferase (EC 2.3.1.51), encoded by B457_RS16080.
- CTP + H+ + 1,2-diisopentadecanoyl-sn-glycerol 3-phosphate (13-methyl-tetradecanoyl, iso-C15) -> CDP-1,2-diisopentadecanoylglycerol (13-methyl-tetradecanoyl, iso-C15) + Diphosphate in the cytosol. isopentadecanoyl-phosphatidate cytidylyltransferase (EC 2.7.7.41), encoded by B457_RS13580.
- CDP-1,2-diisopentadecanoylglycerol (13-methyl-tetradecanoyl, iso-C15) + Glycerol 3-phosphate -> CMP + H+ + Phosphatidylglycerophosphate (13-methyltetradecanoyl, iso-C15) in the cytosol. isopentadecanoyl-CDPdiacylglycerolsn-glycerol-3-phosphate 3-phosphatidyltransferase (EC 2.7.8.5), encoded by B457_RS13690.
- Glycerol 3-phosphate + H+ + fa6coa,Iso-C16:0 CoA Isohexadecanoyl-CoA -> 1-isohexadecanoyl-sn-glycerol 3-phosphate (14-methyl-pentadecanoyl, iso-C16) + CoA in the cytosol. isohexadecanoyl-glycerol-3-phosphate O-acyltransferase (EC 2.3.1.15), encoded by B457_RS13415 and B457_RS14040.
- 1-isohexadecanoyl-sn-glycerol 3-phosphate (14-methyl-pentadecanoyl, iso-C16) + fa6coa,Iso-C16:0 CoA Isohexadecanoyl-CoA -> CoA + H+ + 1,2-diisohexadecanoyl-sn-glycerol 3-phosphate (14-methyl-pentadecanoyl, iso-C16) in the cytosol. isohexadecanoyl-1-acylglycerol-3-phosphate O-acyltransferase (EC 2.3.1.51), encoded by B457_RS16080.
- CTP + H+ + 1,2-diisohexadecanoyl-sn-glycerol 3-phosphate (14-methyl-pentadecanoyl, iso-C16) -> CDP-1,2-diisohexadecanoylglycerol (14-methyl-pentadecanoyl, iso-C16) + Diphosphate in the cytosol. isohexadecanoyl-phosphatidate cytidylyltransferase (EC 2.7.7.41), encoded by B457_RS13580.
- CDP-1,2-diisohexadecanoylglycerol (14-methyl-pentadecanoyl, iso-C16) + Glycerol 3-phosphate -> CMP + H+ + Phosphatidylglycerophosphate (14-methylpentadecanoyl, iso-C16) in the cytosol. isohexadecanoyl-CDPdiacylglycerolsn-glycerol-3-phosphate 3-phosphatidyltransferase (EC 2.7.8.5), encoded by B457_RS13690.
- Glycerol 3-phosphate + fa11coa, Iso-C17:0 CoA Isoheptadecanoyl-CoA -> 1-isoheptadecanoyl-sn-glycerol 3-phosphate (15-methyl-hexadecanoyl, iso-C17) + CoA in the cytosol. isoheptadecanoyl-glycerol-3-phosphate O-acyltransferase (EC 2.3.1.15), encoded by B457_RS14040 and B457_RS13415.
- 1-isoheptadecanoyl-sn-glycerol 3-phosphate (15-methyl-hexadecanoyl, iso-C17) + fa11coa, Iso-C17:0 CoA Isoheptadecanoyl-CoA -> CoA + 1,2-diisoheptadecanoyl-sn-glycerol 3-phosphate (15-methyl-hexadecanoyl, iso-C17) in the cytosol. isoheptadecanoyl-1-acylglycerol-3-phosphate O-acyltransferase (EC 2.3.1.51), encoded by B457_RS16080.
- CTP + H+ + 1,2-diisoheptadecanoyl-sn-glycerol 3-phosphate (15-methyl-hexadecanoyl, iso-C17) -> CDP-1,2-diisoheptadecanoylglycerol (15-methyl-hexadecanoyl, iso-C17) + Diphosphate in the cytosol. isoheptadecanoyl-phosphatidate cytidylyltransferase (EC 2.7.7.41), encoded by B457_RS13580.
- CDP-1,2-diisoheptadecanoylglycerol (15-methyl-hexadecanoyl, iso-C17) + Glycerol 3-phosphate -> CMP + H+ + Phosphatidylglycerophosphate (15-methyl-hexadecanoyl, iso-C17) in the cytosol. isoheptadecanoyl-CDPdiacylglycerolsn-glycerol-3-phosphate 3-phosphatidyltransferase (EC 2.7.8.5), encoded by B457_RS13690.
- H2O + Phosphatidylglycerophosphate (15-methyl-hexadecanoyl, iso-C17) -> Phosphatidylglycerol (15-methyl-hexadecanoyl, iso-C17) + phosphate in the cytosol. isoheptadecanoyl-Phosphatidylglycerophosphate phosphohydrolase (EC 3.1.3.27), no gene assigned.
- CDP-1,2-diisoheptadecanoylglycerol (15-methyl-hexadecanoyl, iso-C17) + L-serine -> CMP + H+ + Phosphatidylserine (15-methyl-hexadecanoyl, iso-C17) in the cytosol. isoheptadecanoyl-CDPdiacylglycerol-serine O-phosphatidyltransferase (EC 2.7.8.8), no gene assigned.
- H+ + Phosphatidylserine (15-methyl-hexadecanoyl, iso-C17) -> CO2 + Phosphatidylethanolamine (15-methyl-hexadecanoyl, iso-C17) in the cytosol. isoheptadecanoyl-phosphatidylserine decarboxylase (EC 4.1.1.65), no gene assigned.
- H2O + 1,2-diisoheptadecanoyl-sn-glycerol 3-phosphate (15-methyl-hexadecanoyl, iso-C17) -> 1,2-Diisoheptadecanoyl-sn-glycerol + phosphate in the cytosol. isoheptadecanoyl-phosphatidic acid phosphatase (EC 3.1.3.4), no gene assigned.
- 1,2-Diisoheptadecanoyl-sn-glycerol + ATP -> ADP + H+ + 1,2-diisoheptadecanoyl-sn-glycerol 3-phosphate (15-methyl-hexadecanoyl, iso-C17) in the cytosol. isoheptadecanoyl-Diacylglycerol kinase (EC 2.7.1.107), encoded by B457_RS15350.
- CTP + Glycerol 3-phosphate + H+ -> CDPglycerol + Diphosphate in the cytosol. glycerol-3-phosphate cytidylyltransferase (EC 2.7.7.39), encoded by B457_RS10590.
- Glycerol 3-phosphate + NAD+ <-> Dihydroxyacetone phosphate + H+ + NADH in the cytosol. Glycerol-3-Phosphate Dehydrogenase (NAD) (EC 1.1.1.94), encoded by B457_RS14620.
- Dihydroxyacetone phosphate + H2O -> glycerone + phosphate in the cytosol. Alkaline Phosphatase (EC 3.1.3.1), encoded by B457_RS06880.
- Glycerol 3-phosphate + NADP+ -> Dihydroxyacetone phosphate + H+ + NADPH in the cytosol. glycerol-3-phosphate dehydrogenase (NADP) (EC 1.1.1.94), encoded by B457_RS14620.
- Glycerol 3-phosphate + Ubiquinone-8 -> Dihydroxyacetone phosphate + Ubiquinol-8 in the cytosol. glycerol-3-phosphate dehydrogenase (ubiquinone-8) (EC 1.1.99.5), encoded by B457_RS13775.
- Glycerol 3-phosphate + Menaquinone 8 -> Dihydroxyacetone phosphate + Menaquinol 8 in the cytosol. glycerol-3-phosphate dehydrogenase (menaquinone-8) (EC 1.1.99.5), encoded by B457_RS13775.
- 2-Demethylmenaquinone 8 + Glycerol 3-phosphate -> 2-Demethylmenaquinol 8 + Dihydroxyacetone phosphate in the cytosol. glycerol-3-phosphate dehydrogenase (demethylmenaquinone-8) (EC 1.1.99.5), encoded by B457_RS13775.
- FAD + Glycerol 3-phosphate -> Dihydroxyacetone phosphate + FADH2 in the cytosol. glycerol 3 phosphate dehydrogenase FAD irreversible, encoded by B457_RS13775.
- CDP-1,2-dioctadecanoylglycerol + L-serine -> CMP + H+ + phosphatidylserine (dioctadecanoyl, n-C18:0) in the cytosol. Phosphatidylserine syntase (n-C18:0) (EC 2.7.8.8), no gene assigned.
- H+ + phosphatidylserine (dioctadecanoyl, n-C18:0) -> CO2 + phosphatidylethanolamine (dioctadecanoyl, n-C18:0) in the cytosol. Phosphatidylserine decarboxylase (n-C18:0) (EC 4.1.1.65), no gene assigned.
- 1,2-Dianteisopentadecanoyl-sn-glycerol + UDPglucose <-> H+ + Monoglucosyl-1,2 dianteisopentadecanoylglycerol + UDP in the cytosol. anteisopentadecanoyl-UDP-glucosyltransferase (monoglucosyl), encoded by B457_RS12325.
- Monoglucosyl-1,2 dianteisopentadecanoylglycerol + UDPglucose <-> Diglucosyl-1,2 dianteisopentadecanoylglycerol + H+ + UDP in the cytosol. anteisopentadecanoyl-UDP-glucosyltransferase (diglucosyl), encoded by B457_RS12325.
- ATP + CoA + Pimelate -> AMP + Pimeloyl-CoA + Diphosphate in the cytosol. 6-carboxyhexanoate-CoA ligase (EC 6.2.1.14), no gene assigned.
- 1,2-Diacyl-sn-glycerol (didodecanoyl, n-C12:0) + ATP -> ADP + H+ + 1,2-didodecanoyl-sn-glycerol 3-phosphate in the cytosol. diacylglycerol kinase (n-C12:0) (EC 2.7.1.107), encoded by B457_RS15350.
- 1,2-Diacyl-sn-glycerol (ditetradecanoyl, n-C14:0) + ATP -> ADP + H+ + 1,2-ditetradecanoyl-sn-glycerol 3-phosphate in the cytosol. diacylglycerol kinase (n-C14:0) (EC 2.7.1.107), encoded by B457_RS15350.
- 1,2-Diacyl-sn-glycerol (ditetradec-7-enoyl, n-C14:1) + ATP -> ADP + H+ + 1,2-ditetradec-7-enoyl-sn-glycerol 3-phosphate in the cytosol. diacylglycerol kinase (n-C14:1) (EC 2.7.1.107), encoded by B457_RS15350.
- 1,2-Diacyl-sn-glycerol (dihexadecanoyl, n-C16:0) + ATP -> ADP + H+ + 1,2-dihexadecanoyl-sn-glycerol 3-phosphate in the cytosol. diacylglycerol kinase (n-C16:0) (EC 2.7.1.107), encoded by B457_RS15350.
- 1,2-Diacyl-sn-glycerol (dihexadec-9-enoyl, n-C16:1) + ATP -> ADP + H+ + 1,2-dihexadec-9-enoyl-sn-glycerol 3-phosphate in the cytosol. diacylglycerol kinase (n-C16:1) (EC 2.7.1.107), encoded by B457_RS15350.
- 1,2-Diacyl-sn-glycerol (dioctadec-11-enoyl, n-C18:1) + ATP -> ADP + H+ + 1,2-dioctadec-11-enoyl-sn-glycerol 3-phosphate in the cytosol. diacylglycerol kinase (n-C18:1) (EC 2.7.1.107), encoded by B457_RS15350.
- sn-Glycero-3-phosphocholine + H2O -> Choline + Glycerol 3-phosphate + H+ in the cytosol. Glycerophosphodiester Phosphodiesterase (Glycerophosphocholine) (EC 3.1.4.2, 3.1.4.46), encoded by (B457_RS12825 or B457_RS07480) or (B457_RS16050 or B457_RS12045 or B457_RS08385).
- 1,2-Dianteisopentadecanoyl-sn-glycerol + ATP -> ADP + H+ + 1,2-dianteisopentadecanoyl-sn-glycerol 3-phosphate (12-methyl-tetradecanoyl, anteiso-C15) in the cytosol. anteisopentadecanoyl-Diacylglycerol kinase (EC 2.7.1.107), encoded by B457_RS15350.
- 1,2-Diisohexadecanoyl-sn-glycerol + ATP -> ADP + H+ + 1,2-diisohexadecanoyl-sn-glycerol 3-phosphate (14-methyl-pentadecanoyl, iso-C16) in the cytosol. isohexadecanoyl-Diacylglycerol kinase (EC 2.7.1.107), encoded by B457_RS15350.
- 1,2-Diisopentadecanoyl-sn-glycerol + ATP -> ADP + H+ + 1,2-diisopentadecanoyl-sn-glycerol 3-phosphate (13-methyl-tetradecanoyl, iso-C15) in the cytosol. isopentadecanoyl-Diacylglycerol kinase (EC 2.7.1.107), encoded by B457_RS15350.
- 1,2-Diisotetradecanoyl-sn-glycerol + ATP -> ADP + H+ + 1,2-diisotetradecanoyl-sn-glycerol 3-phosphate (12-methyl-tridecanoyl, iso-C14) in the cytosol. isotetradecanoyl-Diacylglycerol kinase (EC 2.7.1.107), encoded by B457_RS15350.
- 1-Acyl-sn-glycero-3-phosphoethanolamine (n-C12:0) + H2O -> laurate + sn-Glycero-3-phosphoethanolamine + H+ in the cytosol. Lysophospholipase L1 (2-acylglycerophosphoethanolamine, n-C12:0) (EC 3.1.1.5), encoded by B457_RS16260 or B457_RS13780.
- sn-Glycero-3-phosphoethanolamine + H2O -> Ethanolamine + Glycerol 3-phosphate + H+ in the cytosol. Glycerophosphodiester phosphodiesterase (Glycerophosphoethanolamine) (EC 3.1.4.46), encoded by (B457_RS12825 or B457_RS07480) or (B457_RS08385 or B457_RS12045 or B457_RS16050).
- 1-Acyl-sn-glycero-3-phosphoethanolamine (n-C14:0) + H2O -> sn-Glycero-3-phosphoethanolamine + H+ + tetradecanoate (n-C14:0) in the cytosol. Lysophospholipase L1 (2-acylglycerophosphoethanolamine, n-C14:0) (EC 3.1.1.5), encoded by B457_RS13780 or B457_RS16260.
- 1-Acyl-sn-glycero-3-phosphoethanolamine (n-C14:1) + H2O -> sn-Glycero-3-phosphoethanolamine + H+ + tetradecenoate (n-C14:1) in the cytosol. Lysophospholipase L1 (2-acylglycerophosphoethanolamine, n-C14:1) (EC 3.1.1.5), encoded by B457_RS16260 or B457_RS13780.
- 1-Acyl-sn-glycero-3-phosphoethanolamine (n-C16:0) + H2O -> sn-Glycero-3-phosphoethanolamine + H+ + Hexadecanoate (n-C16:0) in the cytosol. Lysophospholipase L1 (2-acylglycerophosphoethanolamine, n-C16:0) (EC 3.1.1.5), encoded by B457_RS16260 or B457_RS13780.
- 1-Acyl-sn-glycero-3-phosphoethanolamine (n-C16:1) + H2O -> sn-Glycero-3-phosphoethanolamine + H+ + Hexadecenoate (n-C16:1) in the cytosol. Lysophospholipase L1 (2-acylglycerophosphoethanolamine, n-C16:1) (EC 3.1.1.5), encoded by B457_RS16260 or B457_RS13780.
- 1-Acyl-sn-glycero-3-phosphoethanolamine (n-C18:0) + H2O -> sn-Glycero-3-phosphoethanolamine + H+ + octadecanoate (n-C18:0) in the cytosol. Lysophospholipase L1 (2-acylglycerophosphoethanolamine, n-C18:0) (EC 3.1.1.5), encoded by B457_RS16260 or B457_RS13780.
- 1-Acyl-sn-glycero-3-phosphoethanolamine (n-C18:1) + H2O -> sn-Glycero-3-phosphoethanolamine + H+ + octadecenoate (n-C18:1) in the cytosol. Lysophospholipase L1 (2-acylglycerophosphoethanolamine, n-C18:1) (EC 3.1.1.5), encoded by B457_RS13780 or B457_RS16260.
- 1-Acyl-sn-glycero-3-phosphoglycerol (n-C12:0) + H2O -> laurate + Glycerophosphoglycerol + H+ in the cytosol. Lysophospholipase L1 (2-acylglycerophosphoglycerol, n-C12:0) (EC 3.1.1.5), encoded by B457_RS16260 or B457_RS13780.
- Glycerophosphoglycerol + H2O -> Glycerol 3-phosphate + Glycerol + H+ in the cytosol. Glycerophosphodiester phosphodiesterase (Glycerophosphoglycerol) (EC 3.1.4.46), encoded by (B457_RS12825 or B457_RS07480) or (B457_RS08385 or B457_RS12045 or B457_RS16050).
- 1-Acyl-sn-glycero-3-phosphoglycerol (n-C14:0) + H2O -> Glycerophosphoglycerol + H+ + tetradecanoate (n-C14:0) in the cytosol. Lysophospholipase L1 (2-acylglycerophosphoglycerol, n-C14:0) (EC 3.1.1.5), encoded by B457_RS13780 or B457_RS16260.
- 1-Acyl-sn-glycero-3-phosphoglycerol (n-C14:1) + H2O -> Glycerophosphoglycerol + H+ + tetradecenoate (n-C14:1) in the cytosol. Lysophospholipase L1 (2-acylglycerophosphoglycerol, n-C14:1) (EC 3.1.1.5), encoded by B457_RS16260 or B457_RS13780.
- 1-Acyl-sn-glycero-3-phosphoglycerol (n-C16:0) + H2O -> Glycerophosphoglycerol + H+ + Hexadecanoate (n-C16:0) in the cytosol. Lysophospholipase L1 (2-acylglycerophosphoglycerol, n-C16:0) (EC 3.1.1.5), encoded by B457_RS16260 or B457_RS13780.
- 1-Acyl-sn-glycero-3-phosphoglycerol (n-C16:1) + H2O -> Glycerophosphoglycerol + H+ + Hexadecenoate (n-C16:1) in the cytosol. Lysophospholipase L1 (2-acylglycerophosphoglycerol, n-C16:1) (EC 3.1.1.5), encoded by B457_RS13780 or B457_RS16260.
- 1-Acyl-sn-glycero-3-phosphoglycerol (n-C18:0) + H2O -> Glycerophosphoglycerol + H+ + octadecanoate (n-C18:0) in the cytosol. Lysophospholipase L1 (2-acylglycerophosphoglycerol, n-C18:0) (EC 3.1.1.5), encoded by B457_RS16260 or B457_RS13780.
- 1-Acyl-sn-glycero-3-phosphoglycerol (n-C18:1) + H2O -> Glycerophosphoglycerol + H+ + octadecenoate (n-C18:1) in the cytosol. Lysophospholipase L1 (2-acylglycerophosphoglycerol, n-C18:1) (EC 3.1.1.5), encoded by B457_RS13780 or B457_RS16260.
- 2-dodecanoyl-sn-glycerol 3-phosphate + H2O -> laurate + Glycerol 3-phosphate + 2 H+ in the cytosol. Lysophospholipase L2 (2-acylglycerophosphotidate, n-C12:0) (EC 3.1.1.5), encoded by B457_RS13780 or B457_RS16260.
- 2-tetradecanoyl-sn-glycerol 3-phosphate + H2O -> Glycerol 3-phosphate + 2 H+ + tetradecanoate (n-C14:0) in the cytosol. Lysophospholipase L2 (2-acylglycerophosphotidate, n-C14:0) (EC 3.1.1.5), encoded by B457_RS16260 or B457_RS13780.
- 2-tetradec-7-enoyl-sn-glycerol 3-phosphate + H2O -> Glycerol 3-phosphate + 2 H+ + tetradecenoate (n-C14:1) in the cytosol. Lysophospholipase L2 (2-acylglycerophosphotidate, n-C14:1) (EC 3.1.1.5), encoded by B457_RS16260 or B457_RS13780.
- 2-hexadecanoyl-sn-glycerol 3-phosphate + H2O -> Glycerol 3-phosphate + 2 H+ + Hexadecanoate (n-C16:0) in the cytosol. Lysophospholipase L2 (2-acylglycerophosphotidate, n-C16:0) (EC 3.1.1.5), encoded by B457_RS13780 or B457_RS16260.
- 2-hexadec-9-enoyl-sn-glycerol 3-phosphate + H2O -> Glycerol 3-phosphate + 2 H+ + Hexadecenoate (n-C16:1) in the cytosol. Lysophospholipase L2 (2-acylglycerophosphotidate, n-C16:1) (EC 3.1.1.5), encoded by B457_RS16260 or B457_RS13780.
- 2-octadecanoyl-sn-glycerol 3-phosphate + H2O -> Glycerol 3-phosphate + 2 H+ + octadecanoate (n-C18:0) in the cytosol. Lysophospholipase L2 (2-acylglycerophosphotidate, n-C18:0) (EC 3.1.1.5), encoded by B457_RS16260 or B457_RS13780.
- 2-octadec-11-enoyl-sn-glycerol 3-phosphate + H2O -> Glycerol 3-phosphate + 2 H+ + octadecenoate (n-C18:1) in the cytosol. Lysophospholipase L2 (2-acylglycerophosphotidate, n-C18:1) (EC 3.1.1.5), encoded by B457_RS13780 or B457_RS16260.
- 2-Acyl-sn-glycero-3-phosphoethanolamine (n-C12:0) + H2O -> laurate + sn-Glycero-3-phosphoethanolamine + H+ in the cytosol. Lysophospholipase L2 (2-acylglycerophosphoethanolamine, n-C12:0) (EC 3.1.1.5), encoded by B457_RS16260 or B457_RS13780.
- 2-Acyl-sn-glycero-3-phosphoethanolamine (n-C14:0) + H2O -> sn-Glycero-3-phosphoethanolamine + H+ + tetradecanoate (n-C14:0) in the cytosol. Lysophospholipase L2 (2-acylglycerophosphoethanolamine, n-C14:0) (EC 3.1.1.5), encoded by B457_RS16260 or B457_RS13780.
- 2-Acyl-sn-glycero-3-phosphoethanolamine (n-C14:1) + H2O -> sn-Glycero-3-phosphoethanolamine + H+ + tetradecenoate (n-C14:1) in the cytosol. Lysophospholipase L2 (2-acylglycerophosphoethanolamine, n-C14:1) (EC 3.1.1.5), encoded by B457_RS13780 or B457_RS16260.
- 2-Acyl-sn-glycero-3-phosphoethanolamine (n-C16:0) + H2O -> sn-Glycero-3-phosphoethanolamine + H+ + Hexadecanoate (n-C16:0) in the cytosol. Lysophospholipase L2 (2-acylglycerophosphoethanolamine, n-C16:0) (EC 3.1.1.5), encoded by B457_RS13780 or B457_RS16260.
- 2-Acyl-sn-glycero-3-phosphoethanolamine (n-C16:1) + H2O -> sn-Glycero-3-phosphoethanolamine + H+ + Hexadecenoate (n-C16:1) in the cytosol. Lysophospholipase L2 (2-acylglycerophosphoethanolamine, n-C16:1) (EC 3.1.1.5), encoded by B457_RS16260 or B457_RS13780.
- 2-Acyl-sn-glycero-3-phosphoethanolamine (n-C18:0) + H2O -> sn-Glycero-3-phosphoethanolamine + H+ + octadecanoate (n-C18:0) in the cytosol. Lysophospholipase L2 (2-acylglycerophosphoethanolamine, n-C18:0) (EC 3.1.1.5), encoded by B457_RS13780 or B457_RS16260.
- 2-Acyl-sn-glycero-3-phosphoethanolamine (n-C18:1) + H2O -> sn-Glycero-3-phosphoethanolamine + H+ + octadecenoate (n-C18:1) in the cytosol. Lysophospholipase L2 (2-acylglycerophosphoethanolamine, n-C18:1) (EC 3.1.1.5), encoded by B457_RS13780 or B457_RS16260.
- 2-Acyl-sn-glycero-3-phosphoglycerol (n-C12:0) + H2O -> laurate + Glycerophosphoglycerol + H+ in the cytosol. Lysophospholipase L2 (2-acylglycerophosphoglycerol, n-C12:0) (EC 3.1.1.5), encoded by B457_RS13780 or B457_RS16260.
- 2-Acyl-sn-glycero-3-phosphoglycerol (n-C14:0) + H2O -> Glycerophosphoglycerol + H+ + tetradecanoate (n-C14:0) in the cytosol. Lysophospholipase L2 (2-acylglycerophosphoglycerol, n-C14:0) (EC 3.1.1.5), encoded by B457_RS16260 or B457_RS13780.
- 2-Acyl-sn-glycero-3-phosphoglycerol (n-C14:1) + H2O -> Glycerophosphoglycerol + H+ + tetradecenoate (n-C14:1) in the cytosol. Lysophospholipase L2 (2-acylglycerophosphoglycerol, n-C14:1) (EC 3.1.1.5), encoded by B457_RS16260 or B457_RS13780.
- 2-Acyl-sn-glycero-3-phosphoglycerol (n-C16:0) + H2O -> Glycerophosphoglycerol + H+ + Hexadecanoate (n-C16:0) in the cytosol. Lysophospholipase L2 (2-acylglycerophosphoglycerol, n-C16:0) (EC 3.1.1.5), encoded by B457_RS13780 or B457_RS16260.
- 2-Acyl-sn-glycero-3-phosphoglycerol (n-C16:1) + H2O -> Glycerophosphoglycerol + H+ + Hexadecenoate (n-C16:1) in the cytosol. Lysophospholipase L2 (2-acylglycerophosphoglycerol, n-C16:1) (EC 3.1.1.5), encoded by B457_RS16260 or B457_RS13780.
- 2-Acyl-sn-glycero-3-phosphoglycerol (n-C18:0) + H2O -> Glycerophosphoglycerol + H+ + octadecanoate (n-C18:0) in the cytosol. Lysophospholipase L2 (2-acylglycerophosphoglycerol, n-C18:0) (EC 3.1.1.5), encoded by B457_RS16260 or B457_RS13780.
- 2-Acyl-sn-glycero-3-phosphoglycerol (n-C18:1) + H2O -> Glycerophosphoglycerol + H+ + octadecenoate (n-C18:1) in the cytosol. Lysophospholipase L2 (2-acylglycerophosphoglycerol, n-C18:1) (EC 3.1.1.5), encoded by B457_RS16260 or B457_RS13780.